EMBL GEMs Rhodopseudomonas palustris HaA2: Methionine Metabolism
Organism: Rhodopseudomonas palustris HaA2
16 reactions and 19 genes.
The model file names no subsystems; reactions are grouped by the subsystem or pathway that their identifiers have in BiGG, VMH, KEGG or MetaCyc, so a group may be only a fragment of its pathway.

1. Homoserine O trans acetylase (HSERTA), EC 2.3.1.31
   Acetyl-CoA + L-Homoserine <-> Coenzyme A + O Acetyl L homoserine  (cytosol)
   Genes: WP_041798376.1 or (WP_011443123.1 and WP_011443124.1)

2. O acetylhomoserine  thiol  lyase (AHSERL2), EC 2.5.1.49
   Hydrogen sulfide + O Acetyl L homoserine -> Acetate + H+ + L-Homocysteine  (cytosol)
   Genes: WP_011439900.1 or WP_011440258.1 or WP_011441554.1 or WP_041798376.1

3. Adenosylhomocysteinase (AHCi), EC 3.3.1.1
   S-Adenosyl-L-homocysteine + H2O <-> Adenosine + L-Homocysteine  (cytosol)
   Genes: WP_011440487.1

4. Methionine synthase (METS), EC 2.1.1.13
   5-Methyltetrahydrofolate + L-Homocysteine -> H+ + L-Methionine + 5,6,7,8-Tetrahydrofolate  (cytosol)
   Genes: WP_011440482.1 or WP_041798645.1

5. Methionine adenosyltransferase (METAT), EC 2.5.1.6
   ATP + H2O + L-Methionine -> S-Adenosyl-L-methionine + Phosphate + Diphosphate  (cytosol)
   Genes: WP_011440486.1

6. Cytosine 5 methyltransferase (CYTOM), EC 2.1.1.37
   S-Adenosyl-L-methionine + Cytosine <-> S-Adenosyl-L-homocysteine + H+ + 5-Methylcytosine  (cytosol)

7. Methionine g lyase (METGL), EC 4.4.1.11
   H2O + L-Methionine -> 2-Oxobutanoate + Ammonium + Methanethiol  (cytosol)
   Genes: WP_011439351.1

8. Methionine oxidation (spontaneous) (METOX1s)
   Hydrogen peroxide + L-Methionine -> H2O + L-Methionine Sulfoxide  (cytosol)
   Genes: none (spontaneous)

9. L-methionine-S-oxide reductase (METSOXR1), EC 1.8.4.14
   L-Methionine Sulfoxide + Reduced thioredoxin -> H2O + L-Methionine + Oxidized thioredoxin  (cytosol)
   Genes: WP_011440415.1 or (WP_011439349.1 and WP_011443574.1) or (WP_011439531.1 and WP_011443574.1)

10. Methionine oxidation 2 (spontaneous) (METOX2s)
   Hydrogen peroxide + L-Methionine -> H2O + L-methionine-R-sulfoxide  (cytosol)
   Genes: none (spontaneous)

11. L-methionine-R-sulfoxide reductase (METSOXR2), EC 1.8.4.14
   L-methionine-R-sulfoxide + Reduced thioredoxin -> H2O + L-Methionine + Oxidized thioredoxin  (cytosol)
   Genes: WP_011440415.1 or WP_011440416.1 or (WP_011439349.1 and WP_011440416.1) or (WP_011439349.1 and WP_011442699.1) or (WP_011439531.1 and WP_011440416.1) or (WP_011439531.1 and WP_011442699.1)

12. METS (METS_1), EC 2.1.1.13
   5-Methyltetrahydrofolate + L-Homocysteine -> L-Methionine + 5,6,7,8-Tetrahydrofolate  (cytosol)
   Genes: WP_041798645.1

13. Homoserine O-succinyltransferase (HSST), EC 2.3.1.46
   L-Homoserine + Succinyl-CoA -> Coenzyme A + O-Succinyl-L-homoserine  (cytosol)
   Genes: WP_011439901.1

14. O-succinylhomoserine lyase (L-cysteine) (SHSL1), EC 2.5.1.48
   L-Cysteine + O-Succinyl-L-homoserine -> L-Cystathionine + H+ + Succinate  (cytosol)
   Genes: WP_011440258.1

15. Cystathionine b-lyase (CYSTL), EC 4.4.1.8
   L-Cystathionine + H2O -> L-Homocysteine + Ammonium + Pyruvate  (cytosol)
   Genes: WP_011440258.1 or WP_011441799.1

16. O-succinylhomoserine lyase (H2S) (SHSL2r), EC 2.5.1.48
   Hydrogen sulfide + O-Succinyl-L-homoserine -> H+ + L-Homocysteine + Succinate  (cytosol)
   Genes: WP_041798376.1

Genes: WP_011440487.1, WP_011439900.1, WP_011440258.1, WP_011441554.1, WP_041798376.1, WP_011441799.1, WP_011443123.1, WP_011443124.1, WP_011439901.1, WP_011440486.1, WP_011439351.1, WP_011440482.1, WP_041798645.1, WP_011440415.1, WP_011439349.1, WP_011443574.1, WP_011439531.1, WP_011440416.1, WP_011442699.1